1951976.0 (lanl/friendlyNets): glycine biosynthesis II
Organism: Lachnospiraceae bacterium UBA1683
3 reactions.
The model file names no subsystems; reactions are grouped by the subsystem or pathway that their identifiers have in BiGG, VMH, KEGG or MetaCyc, so a group may be only a fragment of its pathway.

- DIHYDROLIPOYL-GCVH + NAD → PROTEIN-LIPOYLLYSINE + NADH + H+ in the cytosol. RXN-8629 (EC 1.8.1.4), no gene assigned.
- Glycine + H+ + PROTEIN-LIPOYLLYSINE → CO2 + AMINOMETHYLDIHYDROLIPOYL-GCVH in the cytosol. glycine:H-protein-lipoyllysine oxidoreductase (decarboxylating, acceptor-amino-methylating) (EC 1.4.4.2), no gene assigned.
- AMINOMETHYLDIHYDROLIPOYL-GCVH + Tetrahydrofolate → NH3 + 5-10-Methylenetetrahydrofolate + DIHYDROLIPOYL-GCVH in the cytosol. [protein]-8-S-aminomethyldihydrolipoyllysine:tetrahydrofolate aminomethyltransferase (ammonia-forming) (EC 2.1.2.10), no gene assigned.